AGORA2 Salmonella enterica subsp enterica serovar Enteritidis str 78 1757: Cholesterol metabolism
Organism: Salmonella enterica subsp enterica serovar Enteritidis str 78 1757
4 reactions and 3 genes.

- Dimethylallyl diphosphate + Isopentenyl diphosphate => Geranyl diphosphate + Diphosphate in the cytosol. Dimethylallyltranstransferase (EC 2.5.1.1), encoded by unknown gene and SEEE1757_RS31495 and SEEE1757_RS44445 and unknown gene.
- Geranyl diphosphate + Isopentenyl diphosphate => Farnesyl diphosphate + Diphosphate in the cytosol. Geranyltranstransferase (EC 2.5.1.10), encoded by unknown gene and SEEE1757_RS31495 and SEEE1757_RS44445 and unknown gene.
- Farnesyl diphosphate + Isopentenyl diphosphate => 2-trans,6-trans,10-trans-geranylgeranyl diphosphate(3-) + Diphosphate in the cytosol. Farnesyltranstransferase (EC 2.5.1.29), encoded by SEEE1757_RS31495.
- Farnesyl diphosphate + Isopentenyl diphosphate => Diphosphate + trans,trans,cis-Geranylgeranyl diphosphate in the cytosol. Farnesyltranstransferase (Trans, Trans, Cis-Geranylgeranyl Diphosphate-Generating) (EC 2.5.1.-), encoded by SEEE1757_RS39840.

Genes: SEEE1757_RS31495, SEEE1757_RS44445, SEEE1757_RS39840